2702.338 (emmamglass/bacterialvaginosis_interactions): Valine, leucine and isoleucine degradation
Organism: Gardnerella vaginalis
4 reactions and 3 genes.
The model file names no subsystems; reactions are grouped by the subsystem or pathway that their identifiers have in BiGG, VMH, KEGG or MetaCyc, so a group may be only a fragment of its pathway.
The model names genes by KEGG entries, such as gvh:HMPREF9231_0304. These are probably homologs, not this organism's own genes.

- Propionyl-CoA + H2CO3 + ATP → D-methylmalonyl-CoA + ADP + Phosphate + H+ in the cytosol. Propionyl-Coa Carboxylase (EC 6.4.1.3), encoded by gvh:HMPREF9231_0304 or gva:HMPREF0424_1199.
- 2-Oxoglutarate + L-Valine ⇌ 3-Methyl-2-oxobutanoate + L-Glutamate in the cytosol. Valine Transaminase (EC 2.6.1.42, 2.6.1.6), encoded by gva:HMPREF0424_0858.
- L-Isoleucine + 2-Oxoglutarate ⇌ 3MOP + L-Glutamate in the cytosol. Isoleucine Transaminase (EC 2.6.1.42), encoded by gva:HMPREF0424_0858.
- L-Leucine + 2-Oxoglutarate ⇌ 4MOP + L-Glutamate in the cytosol. BRANCHED-CHAINAMINOTRANSFERLEU-RXN (EC 2.6.1.42, 2.6.1.6, 2.6.1.67), encoded by gva:HMPREF0424_0858.

Genes: gvh:HMPREF9231_0304, gva:HMPREF0424_1199, gva:HMPREF0424_0858